Gut microbiome atlas model msp_0387: Streptomycin biosynthesis
Organism: Firmicutes bacterium CAG:882 (metagenomic species pangenome msp_0387)
7 reactions.
The model file names no subsystems; reactions are grouped by the subsystem or pathway that their identifiers have in BiGG, VMH, KEGG or MetaCyc, so a group may be only a fragment of its pathway.

- ATP + D-Glucose -> ADP + D-glucose-6-phosphate in the cytosol. ATP:D-glucose 6-phosphotransferase (EC 2.7.1.1, 2.7.1.2), no gene assigned.
- NADH + H+ + 2-Inosose -> NAD + L-Inositol in the cytosol. myo-Inositol:NAD+ 2-oxidoreductase (EC 1.1.1.18), no gene assigned.
- H2O + Inositol 3-phosphate -> Phosphate + H+ + L-Inositol in the cytosol. 1D-myo-Inositol 3-phosphate phosphahydrolase (EC 3.1.3.25), no gene assigned.
- Glucose-1-phosphate + TTP <-> PPi + dTDPglucose in the cytosol. dTTP:alpha-D-glucose-1-phosphate thymidylyltransferase (EC 2.7.7.24, 2.7.7.33), no gene assigned.
- dTDPglucose -> H2O + dTDP-4-oxo-6-deoxy-D-glucose in the cytosol. dTDPglucose 4,6-hydro-lyase (EC 4.2.1.46), no gene assigned.
- dTDP-4-oxo-6-deoxy-D-glucose <-> dTDP-4-oxo-L-rhamnose in the cytosol. dTDP-4-dehydro-6-deoxy-D-glucose 3,5-epimerase (EC 5.1.3.13), no gene assigned.
- NADPH + H+ + dTDP-4-oxo-L-rhamnose -> NADP + dTDP-rhamnose in the cytosol. dTDP-6-deoxy-L-mannose:NADP+ 4-oxidoreductase (EC 1.1.1.133), no gene assigned.